Pentose phosphate pathway in Enterococcus gallinarum EG2
Subsystem of AGORA2 Enterococcus gallinarum EG2, a genome-scale metabolic model of Enterococcus gallinarum EG2, version 2.01. It holds 26 reactions and 25 genes.

reaction | equation | compartment | EC | gene rule | PMID
DRBK: Deoxyribokinase | ATP + 2-deoxy-D-ribose -> 2-deoxy-D-ribose 5-phosphate(2-) + ADP + proton | cytosol | 2.7.1.15 | g.2381.peg.2233 | -
DRPAr: 2-Deoxy-D-ribose-5-phosphate acetaldehyde-lyase | 2-deoxy-D-ribose 5-phosphate(2-) <-> Acetaldehyde + Glyceraldehyde 3-phosphate | cytosol | 4.1.2.4 | g.2381.peg.1242 or g.2381.peg.1510 | -
TKT1: Transketolase | alpha-D-Ribose 5-phosphate + D-xylulose 5-phosphate(2-) <-> Glyceraldehyde 3-phosphate + Sedoheptulose 7-phosphate | cytosol | 2.2.1.1 | 565653.4.218_42.peg | -
TKT2: Transketolase | D-Erythrose 4-phosphate + D-xylulose 5-phosphate(2-) <-> D-Fructose 6-phosphate + Glyceraldehyde 3-phosphate | cytosol | 2.2.1.1 | 565653.4.218_42.peg | -
PFK_3: ATPSedoheptulose 7-phosphate 1-phosphotransferase | ATP + Sedoheptulose 7-phosphate -> ADP + proton + Sedoheptulose 1,7-bisphosphate | cytosol | 2.7.1.11 | ((g.2381.peg.1483)) or ((g.2381.peg.1666 or g.2381.peg.2377)) | -
FBA3: Sedoheptulose 1,7-bisphosphate D-glyceraldehyde-3-phosphate-lyase | Sedoheptulose 1,7-bisphosphate <-> Dihydroxyacetone phosphate + D-Erythrose 4-phosphate | cytosol | 4.1.2.13 | g.2381.peg.1606 or g.2381.peg.725 or g.2381.peg.2224 | -
r0570: 2-Deoxy-D-Ribose 1-Phosphate 1, 5-Phosphomutase Ec:5.4.2.7 | 2-Deoxy-D-ribose 1-phosphate <-> 2-deoxy-D-ribose 5-phosphate(2-) | cytosol | 5.4.2.7 | g.2381.peg.1937 | -
G6PBDH: beta-D-Glucose-6-phosphateNADP+ 1-oxoreductase | beta-D-glucose 6-phosphate + Nicotinamide adenine dinucleotide phosphate <-> 6-phospho-D-glucono-1,5-lactone + proton + Nicotinamide adenine dinucleotide phosphate - reduced | cytosol | 1.1.1.49 | 565653.4.1763_46.peg | -
PGL: 6-Phosphogluconolactonase | 6-phospho-D-glucono-1,5-lactone + Water -> 6-Phospho-D-gluconate + proton | cytosol | 3.1.1.31 | 565653.4.2406_32.peg | -
EDD: 6-phosphogluconate dehydratase | 6-Phospho-D-gluconate -> 2-Dehydro-3-deoxy-D-gluconate 6-phosphate + Water | cytosol | 4.2.1.12 | - | -
EDA: 2-dehydro-3-deoxy-phosphogluconate aldolase | 2-Dehydro-3-deoxy-D-gluconate 6-phosphate -> Glyceraldehyde 3-phosphate + Pyruvate | cytosol | 4.1.2.14 | - | -
GND: Phosphogluconate Dehydrogenase | 6-Phospho-D-gluconate + Nicotinamide adenine dinucleotide phosphate -> Carbon dioxide + Nicotinamide adenine dinucleotide phosphate - reduced + D-ribulose 5-phosphate(2-) | cytosol | 1.1.1.351, 1.1.1.44 | 565653.4.1908_18.peg or 565653.4.413_18.peg | -
RPE: Ribulose 5-Phosphate 3-Epimerase | D-ribulose 5-phosphate(2-) <-> D-xylulose 5-phosphate(2-) | cytosol | 5.1.3.1 | g.2381.peg.1987 | -
XU5PG3PL: D-Xylulose 5-phosphate D-glyceraldehyde-3-phosphate-lyase | hydrogenphosphate + D-xylulose 5-phosphate(2-) -> Acetyl phosphate + Glyceraldehyde 3-phosphate + Water | cytosol | 4.1.2.22 | g.2381.peg.1135 | -
RPI: Ribose-5-Phosphate Isomerase | alpha-D-Ribose 5-phosphate <-> D-ribulose 5-phosphate(2-) | cytosol | 5.3.1.6 | 565653.4.1975_39.peg | -
G6PDH2: glucose 6-phosphate dehydrogenase | D-Glucose 6-phosphate + Nicotinamide adenine dinucleotide phosphate -> 6-phospho-D-glucono-1,5-lactone + proton + Nicotinamide adenine dinucleotide phosphate - reduced | cytosol | - | 565653.4.1763_46.peg | -
GLCDe: Glucose dehydrogenase (ubiquinone-8 as acceptor) | D-glucose [extracellular space] + Water [extracellular space] + Ubiquinone-8 [cytosol] -> D-gluconate [extracellular space] + proton [extracellular space] + Ubiquinol-8 [cytosol] | several | - | - | -
GNK: gluconokinase | ATP + D-gluconate -> 6-Phospho-D-gluconate + ADP + proton | cytosol | 2.7.1.12 | ((g.2381.peg.435)) or ((g.2381.peg.435)) | -
GNOX: beta-D-Glucose:NAD+ 1-oxoreductase | beta D-glucose + Nicotinamide adenine dinucleotide <-> Gluconolactone + proton + Nicotinamide adenine dinucleotide - reduced | cytosol | 1.1.1.47 | 565653.4.2795_16.peg | -
GNOXy: beta-D-Glucose:NADP+ 1-oxoreductase | beta D-glucose + Nicotinamide adenine dinucleotide phosphate <-> Gluconolactone + proton + Nicotinamide adenine dinucleotide phosphate - reduced | cytosol | 1.1.1.47 | 565653.4.2795_16.peg | -
PPM: Phosphopentomutase | alpha-D-Ribose 1-phosphate <-> alpha-D-Ribose 5-phosphate | cytosol | 5.4.2.-, 5.4.2.2, 5.4.2.7 | ((g.2381.peg.1937)) or ((g.2381.peg.1068)) | -
PRPPS: Phosphoribosylpyrophosphate Synthetase | ATP + alpha-D-Ribose 5-phosphate <-> AMP + proton + 5-Phospho-alpha-D-ribose 1-diphosphate | cytosol | 2.7.6.1 | g.2381.peg.1350 or g.2381.peg.1161 | -
RBK: Ribokinase | ATP + D-ribose -> ADP + proton + alpha-D-Ribose 5-phosphate | cytosol | 2.7.1.15 | g.2381.peg.2233 | -
RBK_D: D-Ribulokinase | ATP + D-ribulose -> ADP + proton + D-ribulose 5-phosphate(2-) | cytosol | 2.7.1.47 | g.2381.peg.1840 | -
RBK_L1: L-ribulokinase (L-ribulose) | ATP + L-Ribulose -> ADP + proton + L-Ribulose 5-phosphate | cytosol | 2.7.1.16 | g.2381.peg.1840 | -
XYLK: Xylulokinase | ATP + D-xylulose -> ADP + proton + D-xylulose 5-phosphate(2-) | cytosol | 2.7.1.17 | g.2381.peg.2609 | -